One subsystem of AGORA2 Campylobacter coli LMG 9853, a genome-scale metabolic model of Campylobacter coli LMG 9853, version 2.01: 13 reactions and 19 genes.

1. 2-Aminomuconate Reductase, EC 1.5.1.-
   2-aminomuconate(2-) + Water + proton + Nicotinamide adenine dinucleotide phosphate - reduced -> 2-oxoadipate(2-) + Nicotinamide adenine dinucleotide phosphate + Ammonium  (cytosol)
   Genes: WP_002838182.1

2. anthranilate synthase, EC 4.1.3.27
   chorismate + L-glutamine -> anthranilate + L-glutamate + proton + Pyruvate  (cytosol)
   Genes: 887307.3.323_2_5.peg or 887307.3.324_1.peg

3. anthranilate phosphoribosyltransferase, EC 2.4.2.18
   anthranilate + 5-Phospho-alpha-D-ribose 1-diphosphate -> Diphosphate + N-(5-Phospho-D-ribosyl)anthranilate  (cytosol)
   Genes: 887307.3.323_2_5.peg

4. phosphoribosylanthranilate isomerase, EC 5.3.1.24
   N-(5-Phospho-D-ribosyl)anthranilate <-> 1-(2-Carboxyphenylamino)-1-deoxy-D-ribulose 5-phosphate  (cytosol)
   Genes: 887307.3.322_6.peg

5. indole-3-glycerol-phosphate synthase, EC 4.1.1.48
   1-(2-Carboxyphenylamino)-1-deoxy-D-ribulose 5-phosphate + proton -> C-(3-Indolyl)-glycerol 3-phosphate + Carbon dioxide + Water  (cytosol)
   Genes: 887307.3.111_9.peg

6. tryptophan synthase (indoleglycerol phosphate), EC 4.2.1.20
   C-(3-Indolyl)-glycerol 3-phosphate + L-serine -> Glyceraldehyde 3-phosphate + Water + L-tryptophan  (cytosol)
   Genes: 887307.3.320_10.peg or 887307.3.321_11.peg

7. (1S,2R)-1-C-(indol-3-yl)glycerol 3-phosphate, EC 4.2.1.20
   C-(3-Indolyl)-glycerol 3-phosphate <-> Glyceraldehyde 3-phosphate + Indole  (cytosol)
   Genes: (CCO81_RS06880 and CCO81_RS06885) or CCO81_RS06575

8. tryptophan synthase (indole), EC 4.2.1.122, 4.2.1.20
   Indole + L-serine -> Water + L-tryptophan  (cytosol)
   Genes: (CCO81_RS06885 and CCO81_RS06880) or CCO81_RS06575

9. anthranilate synthase 2, EC 4.1.3.27
   chorismate + Ammonium -> anthranilate + Water + proton + Pyruvate  (cytosol)
   Genes: (CCO81_RS06870 and CCO81_RS06865) or (prpB [WP_002778052.1] or CCO81_RS06410)

10. 5-(2-Formylethyl)-4,6-dihydroxypicolinate: NADP+ Oxidoreductase
   5-(beta-Formylethyl)-4,6-dihydroxypicolinate + Water + Nicotinamide adenine dinucleotide phosphate <-> 5-(beta-Carboxyethyl)-4,6-dihydroxypicolinate + 2 proton + Nicotinamide adenine dinucleotide phosphate - reduced  (cytosol)
   Genes: WP_002804984.1 or CCO81_RS05655

11. 5-(2-Formylethyl)-4,6-dihydroxypicolinate: NAD+ Oxidoreductase
   5-(beta-Formylethyl)-4,6-dihydroxypicolinate + Water + Nicotinamide adenine dinucleotide <-> 5-(beta-Carboxyethyl)-4,6-dihydroxypicolinate + 2 proton + Nicotinamide adenine dinucleotide - reduced  (cytosol)
   Genes: CCO81_RS05655 or WP_002804984.1

12. Catalase, EC 1.11.1.6
   2 3-hydroxyanthranilate + 4 O2 -> Cinnavalininate + 2 Hydrogen peroxide + 4 proton + 2 superoxide  (cytosol)
   Genes: CCO81_RS04640 or WP_002798038.1

13. Picolinic Acid Decarboxylase, EC 4.1.1.45
   cis,cis-2-amino-3-(3-oxoprop-1-enyl)but-2-enedioate + proton -> 2-aminomuconate 6-semialdehyde(1-) + Carbon dioxide  (cytosol)
   Genes: pckA [WP_002779616.1]

Subsystem: Tryptophan metabolism